One subsystem of Path2Models BMID000000141228, a genome-scale metabolic model of Staphylococcus aureus (strain MSSA476): 3 reactions and 1 gene.
The model assigns no subsystems; reactions are grouped by the KEGG pathway of their KEGG reaction, so a group may be only a fragment of its pathway. Arrows are two-way because the pipeline did not curate directions.

reaction | equation | compartment | EC | gene rule | PMID
R07899 | CoA + OPC4-3-ketoacyl-CoA <-> acetyl-CoA(4-) + jasmonoyl-CoA | intracellular | 2.3.1.16 | SAS0207 | -
R07895 | CoA + OPC6-3-ketoacyl-CoA <-> acetyl-CoA(4-) + OPC4-CoA | intracellular | 2.3.1.16 | SAS0207 | -
R07891 | CoA + OPC8-3-ketoacyl-CoA <-> acetyl-CoA(4-) + OPC6-CoA | intracellular | 2.3.1.16 | SAS0207 | -

Subsystem: alpha-Linolenic acid metabolism